pyruvate fermentation to butanol I in an organism or community that the file does not name
Subsystem of filtered-Reactions.tbl (DriesClose/Validation-PaRMMoSaHN), a genome-scale metabolic model of an organism or community that the file does not name. It holds 8 reactions and 7 genes.

1. Acetyl-CoA:acetyl-CoA C-acetyltransferase, EC 2.3.1.16, 2.3.1.9
   2 Acetyl-CoA <=> CoA + Acetoacetyl-CoA  (cytosol)
   Genes: EABAIN_08110 or EABAIN_09725

2. Ethanol:NADP+ oxidoreductase, EC 1.1.1.2
   NADP + Ethanol <=> H+ + NADPH + Acetaldehyde  (cytosol)
   Genes: EABAIN_11850

3. Glycerol:NADP+ oxidoreductase, EC 1.1.1.21, 1.1.1.139
   NADP + Glycerol <=> H+ + NADPH + D-Glyceraldehyde  (cytosol)
   Genes: EABAIN_01540 or EABAIN_01890 or EABAIN_06590 or EABAIN_10490 or EABAIN_11850

4. butanal:NAD+ oxidoreductase (CoA-acylating), EC 1.2.1.57
   NAD + CoA + Butanal <=> H+ + NADH + Butyryl-CoA  (cytosol)
   Genes: EABAIN_11850

5. butanal:NADP+ oxidoreductase (CoA-acylating), EC 1.2.1.57
   NADP + CoA + Butanal <=> H+ + NADPH + Butyryl-CoA  (cytosol)
   Genes: EABAIN_11850

6. butanoyl-CoA:acetyl-CoA C-butanoyltransferase, EC 2.3.1.9, 2.3.1.16
   Acetyl-CoA + Butyryl-CoA <=> CoA + 3-Oxohexanoyl-CoA  (cytosol)
   Genes: EABAIN_08110 or EABAIN_09725

7. indole-3-ethanol:NADP+ oxidoreductase, EC 1.1.1.2
   NADP + Tryptophol <=> H+ + NADPH + Indoleacetaldehyde  (cytosol)
   Genes: EABAIN_11850

8. 6-Hydroxyhexanoate:NADP+ oxidoreductase, EC 1.1.1.2
   NADP + 6-Hydroxyhexanoate <=> H+ + NADPH + 6-Oxohexanoate  (cytosol)
   Genes: EABAIN_11850

Genes: EABAIN_08110, EABAIN_09725, EABAIN_11850, EABAIN_01540, EABAIN_01890, EABAIN_06590, EABAIN_10490